Fatty acid activation in an organism or community that the file does not name
Subsystem of Automatically generated model for Zebrafish-Liver-wt - Zebrafish-Liver-wt (SimonLammmm/ad-pd-retinoid), a genome-scale metabolic model of an organism or community that the file does not name. It holds 4 reactions.
The model file names no subsystems; reactions are grouped by the subsystem or pathway that their identifiers have in BiGG, VMH, KEGG or MetaCyc, so a group may be only a fragment of its pathway.

reaction | equation | compartment | EC | gene rule | PMID
Palmitate:CoA ligase (AMP-forming) [cytosol] | ATP [cytoplasm] + CoA [cytoplasm] + Hexadecanoate (n-C16:0) [membrane] <-> Diphosphate [cytoplasm] + AMP [cytoplasm] + Palmitoyl-CoA (n-C16:0CoA) [membrane] | several | 6.2.1.3 | - | -
fatty-acid--CoA ligase [cytosol] | ATP + CoA + Arachidic acid -> Diphosphate + AMP + Arachidyl-CoA | cytoplasm | 6.2.1.3 | - | -
Linolenate:CoA ligase (AMP-forming) [mitochondrial outer membrane] | ATP [cytoplasm] + CoA [cytoplasm] + Linolenate [membrane] <-> Diphosphate [cytoplasm] + AMP [cytoplasm] + Lnlncacoa c [membrane] | several | 6.2.1.3 | - | -
Linoenate:CoA ligase (AMP-forming) [mitochondrial outer membrane] | ATP [cytoplasm] + CoA [cytoplasm] + Linoleate [membrane] <-> Diphosphate [cytoplasm] + AMP [cytoplasm] + Lnlccoa c [membrane] | several | 6.2.1.3 | - | -